Glyoxylate and dicarboxylate metabolism in Salmonella enterica subsp. enterica serovar Javiana str. CFSAN001992
Subsystem of Path2Models BMID000000142227, a genome-scale metabolic model of Salmonella enterica subsp. enterica serovar Javiana str. CFSAN001992. It holds 35 reactions and 61 genes.
The model assigns no subsystems; reactions are grouped by the KEGG pathway of their KEGG reaction, so a group may be only a fragment of its pathway. Arrows are two-way because the pipeline did not curate directions.

- H2O + cis-aconitate(3-) ⇌ isocitrate(3-) in the intracellular. isocitrate hydro-lyase (cis-aconitate-forming) (EC 4.2.1.3), encoded by CFSAN001992_02925 or CFSAN001992_10200. KEGG R01900.
- isocitrate(3-) ⇌ succinate(2-) + glyoxylate in the intracellular. isocitrate glyoxylate-lyase (succinate-forming) (EC 4.1.3.1), encoded by CFSAN001992_12860. KEGG R00479.
- H2O + acetyl-CoA(4-) + glyoxylate ⇌ H(+) + CoA + (S)-malate in the intracellular. acetyl-CoA:glyoxylate C-acetyltransferase (thioester-hydrolysing, carboxymethyl-forming) (EC 2.3.3.9, 4.1.3.2), encoded by CFSAN001992_12865 or MetaCyc_GH9O_5165_MONOMER. KEGG R00472.
- H(+) + NADH(2-) + oxaloacetate ⇌ NAD(+) + (S)-malate in the intracellular. (S)-malate:NAD+ oxidoreductase (EC 1.1.1.299, 1.1.1.37, 1.1.1.38), encoded by CFSAN001992_16755. KEGG R00342.
- CoA + ATP + (S)-malate ⇌ (S)-malyl-CoA + ADP + phosphate in the intracellular. (S)-Malate:CoA ligase (ADP-forming) (EC 6.2.1.9), encoded by MetaCyc_GH9O_2790_MONOMER. KEGG R01256.
- acetyl-CoA(4-) + glyoxylate ⇌ (S)-malyl-CoA in the intracellular. (3S)-3-carboxy-3-hydroxypropanoyl-CoA glyoxylate-lyase (acetyl-CoA-forming) (EC 4.1.3.24), no gene assigned. KEGG R00473.
- H(+) + NADH(2-) + 3-hydroxypyruvate ⇌ D-glycerate + NAD(+) in the intracellular. D-Glycerate:NAD+ 2-oxidoreductase (EC 1.1.1.26, 1.1.1.29, 1.1.1.79, 1.1.1.81), encoded by CFSAN001992_05970. KEGG R01388.
- H(+) + 3-phospho-D-glycerate + ADP ⇌ D-glycerate + ATP in the intracellular. ATP:(R)-glycerate 3-phosphotransferase (EC 2.7.1.31), encoded by CFSAN001992_17300 or CFSAN001992_18770 or CFSAN001992_21120 or MetaCyc_GH9O_3032_MONOMER. KEGG R01514.
- H(+) + 3-hydroxypyruvate + NADPH ⇌ D-glycerate + NADP(+) in the intracellular. D-Glycerate:NADP+ 2-oxidoreductase (EC 1.1.1.79, 1.1.1.81, 1.1.1.92), encoded by CFSAN001992_05970. KEGG R01392.
- H(+) + NADH(2-) + 2-hydroxy-3-oxopropanoate ⇌ D-glycerate + NAD(+) in the intracellular. (R)-Glycerate:NAD+ oxidoreductase (EC 1.1.1.-, 1.1.1.60), encoded by MetaCyc_GH9O_4044_MONOMER. KEGG R01745.
- H(+) + 2-hydroxy-3-oxopropanoate + NADPH ⇌ D-glycerate + NADP(+) in the intracellular. (R)-Glycerate:NADP+ oxidoreductase (EC 1.1.1.60), encoded by MetaCyc_GH9O_4044_MONOMER. KEGG R01747.
- H(+) + NADPH + glyoxylate ⇌ glycolate + NADP(+) in the intracellular. glycolate:NADP+ oxidoreductase (EC 1.1.1.26, 1.1.1.79), encoded by CFSAN001992_05970. KEGG R00465.
- H2O + 2-phosphonatoglycolate(3-) ⇌ glycolate + phosphate in the intracellular. 2-Phosphoglycolate phosphohydrolase (EC 3.1.3.18), encoded by CFSAN001992_16170 or MetaCyc_GH9O_4322_MONOMER. KEGG R01334.
- hydrogen peroxide + glyoxylate ⇌ glycolate + dioxygen in the intracellular. Glycolate:oxygen 2-oxidoreductase (EC 1.1.3.-, 1.1.3.15), encoded by CFSAN001992_05970. KEGG R00475.
- H(+) + NADH(2-) + glyoxylate ⇌ glycolate + NAD(+) in the intracellular. Glycolate:NAD+ oxidoreductase (EC 1.1.1.26, 1.1.1.29, 1.1.1.79), encoded by CFSAN001992_05970. KEGG R00717.
- AH2 + glyoxylate ⇌ glycolate + an oxidized electron acceptor in the intracellular. glycolate:acceptor 2-oxidoreductase (EC 1.1.99.14), encoded by CFSAN001992_05970 or MetaCyc_GH9O_696_MONOMER. KEGG R00476.
- formate + NAD(+) ⇌ NADH(2-) + CO(2) in the intracellular. Formate:NAD+ oxidoreductase (EC 1.2.1.2), encoded by CFSAN001992_03695 or CFSAN001992_03700 or CFSAN001992_12445 or CFSAN001992_12450 or CFSAN001992_13515 or CFSAN001992_13520 or CFSAN001992_13525 or MetaCyc_GH9O_3533_MONOMER. KEGG R00519.
- glycine + (6S)-5,6,7,8-tetrahydrofolate + NAD(+) ⇌ NADH(2-) + CO(2) + NH4(+) + (6R)-5,10-methylenetetrahydrofolate in the intracellular. glycine synthase (EC 1.4.4.2, 1.8.1.4, 2.1.2.10), encoded by CFSAN001992_18295 or CFSAN001992_18290 or MetaCyc_GH9O_3794_MONOMER. KEGG R01221.
- H(+) + 2 glyoxylate ⇌ CO(2) + 2-hydroxy-3-oxopropanoate in the intracellular. glyoxylate carboxy-lyase (dimerizing; tartronate-semialdehyde-forming) (EC 4.1.1.47), encoded by MetaCyc_GH9O_3039_MONOMER. KEGG R00013.
- 3-hydroxypyruvate ⇌ 2-hydroxy-3-oxopropanoate in the intracellular. hydroxypyruvate aldose-ketose-isomerase (EC 5.3.1.22), encoded by CFSAN001992_18965 or MetaCyc_GH9O_3038_MONOMER. KEGG R01394.
- (6R)-5,10-methylenetetrahydrofolate + H2O + glycine ⇌ L-serine + (6S)-5,6,7,8-tetrahydrofolate in the intracellular. 5,10-Methylenetetrahydrofolate:glycine hydroxymethyltransferase (EC 2.1.2.1), encoded by CFSAN001992_20765 or CFSAN001992_18290 or MetaCyc_GH9O_373_MONOMER or MetaCyc_GH9O_2587_MONOMER. KEGG R00945.
- L-serine + glyoxylate ⇌ glycine + 3-hydroxypyruvate in the intracellular. L-Serine:glyoxylate aminotransferase (EC 2.6.1.45), encoded by CFSAN001992_20765. KEGG R00588.
- H2O + 10-formyltetrahydrofolate(2-) ⇌ H(+) + formate + (6S)-5,6,7,8-tetrahydrofolate in the intracellular. 10-Formyltetrahydrofolate amidohydrolase (EC 3.5.1.10), encoded by CFSAN001992_02680 or MetaCyc_GH9O_1482_MONOMER. KEGG R00944.
- formate + L-glutamate ⇌ N-formyl-L-glutamate(2-) + H2O in the intracellular. N-Formyl-L-glutamate amidohydrolase (EC 3.5.1.68), no gene assigned. KEGG R00525.
- H(+) + NADH(2-) + glycolaldehyde ⇌ ethylene glycol + NAD(+) in the intracellular. 1,2-Ethanediol:NAD+ oxidoreductase (EC 1.1.1.77), encoded by CFSAN001992_18700. KEGG R01781.
- H(+) + L-glutamine zwitterion + ADP + phosphate ⇌ NH4(+) + ATP + L-glutamate in the intracellular. L-Glutamate:ammonia ligase (ADP-forming) (EC 6.3.1.2), encoded by CFSAN001992_13680 or CFSAN001992_03955 or MetaCyc_GH9O_4960_MONOMER. KEGG R00253.
- 2 H(+) + 2 reduced ferredoxin + 2-oxoglutarate + L-glutamine zwitterion ⇌ 2 oxidized ferredoxin + 2 L-glutamate in the intracellular. L-glutamate:ferredoxin oxidoreductase (transaminating) (EC 1.4.7.1), encoded by MetaCyc_GH9O_4143_MONOMER or MetaCyc_GH9O_4144_MONOMER. KEGG R00021.
- 2 H2O + dioxygen ⇌ 2 hydrogen peroxide in the intracellular. hydrogen-peroxide:hydrogen-peroxide oxidoreductase (EC 1.11.1.21, 1.11.1.6), encoded by CFSAN001992_05005 or MetaCyc_GH9O_2019_MONOMER. KEGG R00009.
- 2 H(+) + 3-phospho-D-glycerate + 2-phosphonatoglycolate(3-) ⇌ D-ribulose 1,5-bisphosphate(4-) + dioxygen in the intracellular. D-Ribulose 1,5-bisphosphate oxygenase (EC 4.1.1.-, 4.1.1.39), encoded by CFSAN001992_13845. KEGG R03140.
- pyruvate + glyoxylate ⇌ 4-hydroxy-2-oxoglutarate(2-) in the intracellular. 4-hydroxy-2-oxoglutarate glyoxylate-lyase (pyruvate-forming) (EC 4.1.1.3, 4.1.2.14, 4.1.3.16), encoded by CFSAN001992_02010. KEGG R00470.
- H2O + cis-aconitate(3-) ⇌ citrate in the intracellular. citrate hydro-lyase (cis-aconitate-forming) (EC 4.2.1.3, 4.2.1.4), encoded by CFSAN001992_02925 or CFSAN001992_10200 or MetaCyc_GH9O_196_MONOMER or MetaCyc_GH9O_1536_MONOMER. KEGG R01325.
- H2O + acetyl-CoA(4-) + oxaloacetate ⇌ H(+) + CoA + citrate in the intracellular. acetyl-CoA:oxaloacetate C-acetyltransferase (thioester-hydrolysing) (EC 2.3.3.1, 2.3.3.3, 4.1.3.7), encoded by CFSAN001992_07735 or CFSAN001992_08215 or CFSAN001992_08220 or CFSAN001992_08225 or CFSAN001992_10725 or CFSAN001992_10730 or CFSAN001992_10735 or CFSAN001992_17975 or MetaCyc_GH9O_2799_MONOMER. KEGG R00351.
- CoA + acetoacetyl-CoA(4-) ⇌ 2 acetyl-CoA(4-) in the intracellular. Acetyl-CoA:acetyl-CoA C-acetyltransferase (EC 2.3.1.16, 2.3.1.9), encoded by CFSAN001992_18475. KEGG R00238.
- H2O + oxaloacetate ⇌ L-tartrate in the intracellular. (R,R)-tartrate hydro-lyase (oxaloacetate-forming) (EC 4.2.1.32, 4.2.1.81), encoded by CFSAN001992_16775 or CFSAN001992_16780 or MetaCyc_GH9O_4170_MONOMER or MetaCyc_GH9O_4171_MONOMER. KEGG R00339.
- H2O + crotonoyl-CoA(4-) ⇌ (R)-3-hydroxybutanoyl-CoA(4-) in the intracellular. (3R)-3-Hydroxybutanoyl-CoA hydro-lyase (EC 1.1.1.36, 4.2.1.55), no gene assigned. KEGG R03027.